Transport in an organism or community that the file does not name (part 95 of 111)
Subsystem of modelKMX_COL (edkerk/pcSecYeastSpecies), a genome-scale metabolic model of an organism or community that the file does not name. It holds 21465 reactions and 269 genes.
The model file names no subsystems; reactions are grouped by the subsystem or pathway that their identifiers have in BiGG, VMH, KEGG or MetaCyc, so a group may be only a fragment of its pathway.

17437. antiport: citrate, H+ vs phosphoenolpyruvate [e]<=>[c] (r_1430_8_rvs)
   H+ [cytoplasm] + citrate [cytoplasm] + phosphoenolpyruvate [extracellular] => phosphoenolpyruvate [cytoplasm] + H+ [extracellular] + citrate [extracellular]
   Genes: KLMA_20592

17438. antiport: citrate, H+ vs phosphoenolpyruvate [e]<=>[c] (r_1430_8_fwd)
   phosphoenolpyruvate [cytoplasm] + H+ [extracellular] + citrate [extracellular] => H+ [cytoplasm] + citrate [cytoplasm] + phosphoenolpyruvate [extracellular]
   Genes: KLMA_20592

17439. antiport: citrate, H+ vs phosphoenolpyruvate [e]<=>[c] (r_1430_9_rvs)
   H+ [cytoplasm] + citrate [cytoplasm] + phosphoenolpyruvate [extracellular] => phosphoenolpyruvate [cytoplasm] + H+ [extracellular] + citrate [extracellular]
   Genes: KLMA_50433

17440. antiport: citrate, H+ vs phosphoenolpyruvate [e]<=>[c] (r_1430_9_fwd)
   phosphoenolpyruvate [cytoplasm] + H+ [extracellular] + citrate [extracellular] => H+ [cytoplasm] + citrate [cytoplasm] + phosphoenolpyruvate [extracellular]
   Genes: KLMA_50433

17441. antiport: citrate, H+ vs succinate [e]<=>[c] (r_1431_10_rvs)
   H+ [cytoplasm] + citrate [cytoplasm] + succinate [extracellular] => succinate [cytoplasm] + H+ [extracellular] + citrate [extracellular]
   Genes: KLMA_80068

17442. antiport: citrate, H+ vs succinate [e]<=>[c] (r_1431_10_fwd)
   succinate [cytoplasm] + H+ [extracellular] + citrate [extracellular] => H+ [cytoplasm] + citrate [cytoplasm] + succinate [extracellular]
   Genes: KLMA_80068

17443. antiport: citrate, H+ vs succinate [e]<=>[c] (r_1431_1_rvs)
   H+ [cytoplasm] + citrate [cytoplasm] + succinate [extracellular] => succinate [cytoplasm] + H+ [extracellular] + citrate [extracellular]
   Genes: KLMA_70354

17444. antiport: citrate, H+ vs succinate [e]<=>[c] (r_1431_1_fwd)
   succinate [cytoplasm] + H+ [extracellular] + citrate [extracellular] => H+ [cytoplasm] + citrate [cytoplasm] + succinate [extracellular]
   Genes: KLMA_70354

17445. antiport: citrate, H+ vs succinate [e]<=>[c] (r_1431_2_rvs)
   H+ [cytoplasm] + citrate [cytoplasm] + succinate [extracellular] => succinate [cytoplasm] + H+ [extracellular] + citrate [extracellular]
   Genes: KLMA_60531

17446. antiport: citrate, H+ vs succinate [e]<=>[c] (r_1431_2_fwd)
   succinate [cytoplasm] + H+ [extracellular] + citrate [extracellular] => H+ [cytoplasm] + citrate [cytoplasm] + succinate [extracellular]
   Genes: KLMA_60531

17447. antiport: citrate, H+ vs succinate [e]<=>[c] (r_1431_3_rvs)
   H+ [cytoplasm] + citrate [cytoplasm] + succinate [extracellular] => succinate [cytoplasm] + H+ [extracellular] + citrate [extracellular]
   Genes: KLMA_80106

17448. antiport: citrate, H+ vs succinate [e]<=>[c] (r_1431_3_fwd)
   succinate [cytoplasm] + H+ [extracellular] + citrate [extracellular] => H+ [cytoplasm] + citrate [cytoplasm] + succinate [extracellular]
   Genes: KLMA_80106

17449. antiport: citrate, H+ vs succinate [e]<=>[c] (r_1431_4_rvs)
   H+ [cytoplasm] + citrate [cytoplasm] + succinate [extracellular] => succinate [cytoplasm] + H+ [extracellular] + citrate [extracellular]
   Genes: KLMA_60041

17450. antiport: citrate, H+ vs succinate [e]<=>[c] (r_1431_4_fwd)
   succinate [cytoplasm] + H+ [extracellular] + citrate [extracellular] => H+ [cytoplasm] + citrate [cytoplasm] + succinate [extracellular]
   Genes: KLMA_60041

17451. antiport: citrate, H+ vs succinate [e]<=>[c] (r_1431_5_rvs)
   H+ [cytoplasm] + citrate [cytoplasm] + succinate [extracellular] => succinate [cytoplasm] + H+ [extracellular] + citrate [extracellular]
   Genes: KLMA_30093

17452. antiport: citrate, H+ vs succinate [e]<=>[c] (r_1431_5_fwd)
   succinate [cytoplasm] + H+ [extracellular] + citrate [extracellular] => H+ [cytoplasm] + citrate [cytoplasm] + succinate [extracellular]
   Genes: KLMA_30093

17453. antiport: citrate, H+ vs succinate [e]<=>[c] (r_1431_6_rvs)
   H+ [cytoplasm] + citrate [cytoplasm] + succinate [extracellular] => succinate [cytoplasm] + H+ [extracellular] + citrate [extracellular]
   Genes: KLMA_20795

17454. antiport: citrate, H+ vs succinate [e]<=>[c] (r_1431_6_fwd)
   succinate [cytoplasm] + H+ [extracellular] + citrate [extracellular] => H+ [cytoplasm] + citrate [cytoplasm] + succinate [extracellular]
   Genes: KLMA_20795

17455. antiport: citrate, H+ vs succinate [e]<=>[c] (r_1431_7_rvs)
   H+ [cytoplasm] + citrate [cytoplasm] + succinate [extracellular] => succinate [cytoplasm] + H+ [extracellular] + citrate [extracellular]
   Genes: KLMA_20485

17456. antiport: citrate, H+ vs succinate [e]<=>[c] (r_1431_7_fwd)
   succinate [cytoplasm] + H+ [extracellular] + citrate [extracellular] => H+ [cytoplasm] + citrate [cytoplasm] + succinate [extracellular]
   Genes: KLMA_20485

17457. antiport: citrate, H+ vs succinate [e]<=>[c] (r_1431_8_rvs)
   H+ [cytoplasm] + citrate [cytoplasm] + succinate [extracellular] => succinate [cytoplasm] + H+ [extracellular] + citrate [extracellular]
   Genes: KLMA_20592

17458. antiport: citrate, H+ vs succinate [e]<=>[c] (r_1431_8_fwd)
   succinate [cytoplasm] + H+ [extracellular] + citrate [extracellular] => H+ [cytoplasm] + citrate [cytoplasm] + succinate [extracellular]
   Genes: KLMA_20592

17459. antiport: citrate, H+ vs succinate [e]<=>[c] (r_1431_9_rvs)
   H+ [cytoplasm] + citrate [cytoplasm] + succinate [extracellular] => succinate [cytoplasm] + H+ [extracellular] + citrate [extracellular]
   Genes: KLMA_50433

17460. antiport: citrate, H+ vs succinate [e]<=>[c] (r_1431_9_fwd)
   succinate [cytoplasm] + H+ [extracellular] + citrate [extracellular] => H+ [cytoplasm] + citrate [cytoplasm] + succinate [extracellular]
   Genes: KLMA_50433

17461. diffusion: citrate [m]<=>[c] (r_1578_rvs)
   citrate [cytoplasm] => citrate [mitochondrion]
   Genes: KLMA_60040

17462. diffusion: citrate [m]<=>[c] (r_1578_fwd)
   citrate [mitochondrion] => citrate [cytoplasm]
   Genes: KLMA_60040

17463. diffusion: citrate, H+ [e]<=>[c] (r_1580_1_fwd)
   citrate [cytoplasm] => citrate [extracellular]
   Genes: KLMA_20691

17464. diffusion: citrate, H+ [e]<=>[c] (r_1580_1_rvs)
   citrate [extracellular] => citrate [cytoplasm]
   Genes: KLMA_20691

17465. diffusion: citrate, H+ [e]<=>[c] (r_1580_2_fwd)
   citrate [cytoplasm] => citrate [extracellular]
   Genes: KLMA_60040

17466. diffusion: citrate, H+ [e]<=>[c] (r_1580_2_rvs)
   citrate [extracellular] => citrate [cytoplasm]
   Genes: KLMA_60040

17467. diffusion: citrate, H+ [e]<=>[c] (r_1580_3_fwd)
   citrate [cytoplasm] => citrate [extracellular]
   Genes: KLMA_20459

17468. diffusion: citrate, H+ [e]<=>[c] (r_1580_3_rvs)
   citrate [extracellular] => citrate [cytoplasm]
   Genes: KLMA_20459

17469. diffusion: citrate, H+ [e]<=>[c] (r_1580_4_fwd)
   citrate [cytoplasm] => citrate [extracellular]
   Genes: KLMA_80367

17470. diffusion: citrate, H+ [e]<=>[c] (r_1580_4_rvs)
   citrate [extracellular] => citrate [cytoplasm]
   Genes: KLMA_80367

17471. diffusion: citrate, H+ [e]<=>[c] (r_1580_5_fwd)
   citrate [cytoplasm] => citrate [extracellular]
   Genes: KLMA_50592

17472. diffusion: citrate, H+ [e]<=>[c] (r_1580_5_rvs)
   citrate [extracellular] => citrate [cytoplasm]
   Genes: KLMA_50592

17473. diffusion: citrate, H+ [e]<=>[c] (r_1580_6_fwd)
   citrate [cytoplasm] => citrate [extracellular]
   Genes: KLMA_10712

17474. diffusion: citrate, H+ [e]<=>[c] (r_1580_6_rvs)
   citrate [extracellular] => citrate [cytoplasm]
   Genes: KLMA_10712

17475. diffusion: citrate, H+ [e]<=>[c] (r_1580_7_fwd)
   citrate [cytoplasm] => citrate [extracellular]
   Genes: KLMA_50274

17476. diffusion: citrate, H+ [e]<=>[c] (r_1580_7_rvs)
   citrate [extracellular] => citrate [cytoplasm]
   Genes: KLMA_50274

17477. diffusion: citrate [m]=>[c] (r_1579)
   citrate [mitochondrion] => citrate [cytoplasm]
   Genes: KLMA_30208

17478. symport: 2-oxoglutarate, succinate [e]<=>[c] (r_1317_1_fwd)
   2-oxoglutarate [cytoplasm] + succinate [extracellular] => succinate [cytoplasm] + 2-oxoglutarate [extracellular]
   Genes: KLMA_30093

17479. symport: 2-oxoglutarate, fumarate [e]<=>[c] (r_1315_1_rvs)
   fumarate [cytoplasm] + 2-oxoglutarate [extracellular] => 2-oxoglutarate [cytoplasm] + fumarate [extracellular]
   Genes: KLMA_30093

17480. symport: 2-oxoglutarate, fumarate [e]<=>[c] (r_1315_1_fwd)
   2-oxoglutarate [cytoplasm] + fumarate [extracellular] => fumarate [cytoplasm] + 2-oxoglutarate [extracellular]
   Genes: KLMA_30093

17481. symport: 2-oxoglutarate, fumarate [e]<=>[c] (r_1315_2_rvs)
   fumarate [cytoplasm] + 2-oxoglutarate [extracellular] => 2-oxoglutarate [cytoplasm] + fumarate [extracellular]
   Genes: KLMA_20795

17482. symport: 2-oxoglutarate, fumarate [e]<=>[c] (r_1315_2_fwd)
   2-oxoglutarate [cytoplasm] + fumarate [extracellular] => fumarate [cytoplasm] + 2-oxoglutarate [extracellular]
   Genes: KLMA_20795

17483. symport: 2-oxoglutarate, oxaloacetate [e]<=>[c] (r_1316_1_rvs)
   oxaloacetate [cytoplasm] + 2-oxoglutarate [extracellular] => 2-oxoglutarate [cytoplasm] + oxaloacetate [extracellular]
   Genes: KLMA_30093

17484. symport: 2-oxoglutarate, oxaloacetate [e]<=>[c] (r_1316_1_fwd)
   2-oxoglutarate [cytoplasm] + oxaloacetate [extracellular] => oxaloacetate [cytoplasm] + 2-oxoglutarate [extracellular]
   Genes: KLMA_30093

17485. symport: 2-oxoglutarate, oxaloacetate [e]<=>[c] (r_1316_2_rvs)
   oxaloacetate [cytoplasm] + 2-oxoglutarate [extracellular] => 2-oxoglutarate [cytoplasm] + oxaloacetate [extracellular]
   Genes: KLMA_20795

17486. symport: 2-oxoglutarate, oxaloacetate [e]<=>[c] (r_1316_2_fwd)
   2-oxoglutarate [cytoplasm] + oxaloacetate [extracellular] => oxaloacetate [cytoplasm] + 2-oxoglutarate [extracellular]
   Genes: KLMA_20795

17487. symport: 2-oxoglutarate, succinate [e]<=>[c] (r_1317_1_rvs)
   succinate [cytoplasm] + 2-oxoglutarate [extracellular] => 2-oxoglutarate [cytoplasm] + succinate [extracellular]
   Genes: KLMA_30093

17488. symport: 2-oxoglutarate, succinate [e]<=>[c] (r_1317_2_fwd)
   2-oxoglutarate [cytoplasm] + succinate [extracellular] => succinate [cytoplasm] + 2-oxoglutarate [extracellular]
   Genes: KLMA_20795

17489. symport: 2-oxoglutarate, succinate [e]<=>[c] (r_1317_2_rvs)
   succinate [cytoplasm] + 2-oxoglutarate [extracellular] => 2-oxoglutarate [cytoplasm] + succinate [extracellular]
   Genes: KLMA_20795

17490. antiport: 2-oxoglutarate vs H+ [e]<=>[c] (r_1413_1_rvs)
   2-oxoglutarate [cytoplasm] + H+ [extracellular] => H+ [cytoplasm] + 2-oxoglutarate [extracellular]
   Genes: KLMA_70354

17491. antiport: 2-oxoglutarate vs H+ [e]<=>[c] (r_1413_1_fwd)
   H+ [cytoplasm] + 2-oxoglutarate [extracellular] => 2-oxoglutarate [cytoplasm] + H+ [extracellular]
   Genes: KLMA_70354

17492. antiport: 2-oxoglutarate vs H+ [e]<=>[c] (r_1413_2_rvs)
   2-oxoglutarate [cytoplasm] + H+ [extracellular] => H+ [cytoplasm] + 2-oxoglutarate [extracellular]
   Genes: KLMA_60531

17493. antiport: 2-oxoglutarate vs H+ [e]<=>[c] (r_1413_2_fwd)
   H+ [cytoplasm] + 2-oxoglutarate [extracellular] => 2-oxoglutarate [cytoplasm] + H+ [extracellular]
   Genes: KLMA_60531

17494. antiport: 2-oxoglutarate vs H+ [e]<=>[c] (r_1413_3_rvs)
   2-oxoglutarate [cytoplasm] + H+ [extracellular] => H+ [cytoplasm] + 2-oxoglutarate [extracellular]
   Genes: KLMA_60041

17495. antiport: 2-oxoglutarate vs H+ [e]<=>[c] (r_1413_3_fwd)
   H+ [cytoplasm] + 2-oxoglutarate [extracellular] => 2-oxoglutarate [cytoplasm] + H+ [extracellular]
   Genes: KLMA_60041

17496. antiport: 2-oxoglutarate vs H+ [e]<=>[c] (r_1413_4_rvs)
   2-oxoglutarate [cytoplasm] + H+ [extracellular] => H+ [cytoplasm] + 2-oxoglutarate [extracellular]
   Genes: KLMA_30093

17497. antiport: 2-oxoglutarate vs H+ [e]<=>[c] (r_1413_4_fwd)
   H+ [cytoplasm] + 2-oxoglutarate [extracellular] => 2-oxoglutarate [cytoplasm] + H+ [extracellular]
   Genes: KLMA_30093

17498. antiport: 2-oxoglutarate vs H+ [e]<=>[c] (r_1413_5_rvs)
   2-oxoglutarate [cytoplasm] + H+ [extracellular] => H+ [cytoplasm] + 2-oxoglutarate [extracellular]
   Genes: KLMA_20795

17499. antiport: 2-oxoglutarate vs H+ [e]<=>[c] (r_1413_5_fwd)
   H+ [cytoplasm] + 2-oxoglutarate [extracellular] => 2-oxoglutarate [cytoplasm] + H+ [extracellular]
   Genes: KLMA_20795

17500. antiport: 2-oxoglutarate vs H+ [e]<=>[c] (r_1413_6_rvs)
   2-oxoglutarate [cytoplasm] + H+ [extracellular] => H+ [cytoplasm] + 2-oxoglutarate [extracellular]
   Genes: KLMA_20485

17501. antiport: 2-oxoglutarate vs H+ [e]<=>[c] (r_1413_6_fwd)
   H+ [cytoplasm] + 2-oxoglutarate [extracellular] => 2-oxoglutarate [cytoplasm] + H+ [extracellular]
   Genes: KLMA_20485

17502. antiport: 2-oxoglutarate vs H+ [e]<=>[c] (r_1413_7_rvs)
   2-oxoglutarate [cytoplasm] + H+ [extracellular] => H+ [cytoplasm] + 2-oxoglutarate [extracellular]
   Genes: KLMA_50433

17503. antiport: 2-oxoglutarate vs H+ [e]<=>[c] (r_1413_7_fwd)
   H+ [cytoplasm] + 2-oxoglutarate [extracellular] => 2-oxoglutarate [cytoplasm] + H+ [extracellular]
   Genes: KLMA_50433

17504. antiport: 2-oxoglutarate vs H+ [e]<=>[c] (r_1413_8_rvs)
   2-oxoglutarate [cytoplasm] + H+ [extracellular] => H+ [cytoplasm] + 2-oxoglutarate [extracellular]
   Genes: KLMA_80068

17505. antiport: 2-oxoglutarate vs H+ [e]<=>[c] (r_1413_8_fwd)
   H+ [cytoplasm] + 2-oxoglutarate [extracellular] => 2-oxoglutarate [cytoplasm] + H+ [extracellular]
   Genes: KLMA_80068

17506. diffusion: 2-oxoglutarate [e]<=>[c] (r_1528_1_fwd)
   2-oxoglutarate [cytoplasm] => 2-oxoglutarate [extracellular]
   Genes: KLMA_20691

17507. diffusion: 2-oxoglutarate [e]<=>[c] (r_1528_1_rvs)
   2-oxoglutarate [extracellular] => 2-oxoglutarate [cytoplasm]
   Genes: KLMA_20691

17508. diffusion: 2-oxoglutarate [e]<=>[c] (r_1528_2_fwd)
   2-oxoglutarate [cytoplasm] => 2-oxoglutarate [extracellular]
   Genes: KLMA_60040

17509. diffusion: 2-oxoglutarate [e]<=>[c] (r_1528_2_rvs)
   2-oxoglutarate [extracellular] => 2-oxoglutarate [cytoplasm]
   Genes: KLMA_60040

17510. diffusion: 2-oxoglutarate [e]<=>[c] (r_1528_3_fwd)
   2-oxoglutarate [cytoplasm] => 2-oxoglutarate [extracellular]
   Genes: KLMA_20459

17511. diffusion: 2-oxoglutarate [e]<=>[c] (r_1528_3_rvs)
   2-oxoglutarate [extracellular] => 2-oxoglutarate [cytoplasm]
   Genes: KLMA_20459

17512. diffusion: 2-oxoglutarate [e]<=>[c] (r_1528_4_fwd)
   2-oxoglutarate [cytoplasm] => 2-oxoglutarate [extracellular]
   Genes: KLMA_80367

17513. diffusion: 2-oxoglutarate [e]<=>[c] (r_1528_4_rvs)
   2-oxoglutarate [extracellular] => 2-oxoglutarate [cytoplasm]
   Genes: KLMA_80367

17514. diffusion: 2-oxoglutarate [e]<=>[c] (r_1528_5_fwd)
   2-oxoglutarate [cytoplasm] => 2-oxoglutarate [extracellular]
   Genes: KLMA_50592

17515. diffusion: 2-oxoglutarate [e]<=>[c] (r_1528_5_rvs)
   2-oxoglutarate [extracellular] => 2-oxoglutarate [cytoplasm]
   Genes: KLMA_50592

17516. diffusion: 2-oxoglutarate [e]<=>[c] (r_1528_6_fwd)
   2-oxoglutarate [cytoplasm] => 2-oxoglutarate [extracellular]
   Genes: KLMA_10712

17517. diffusion: 2-oxoglutarate [e]<=>[c] (r_1528_6_rvs)
   2-oxoglutarate [extracellular] => 2-oxoglutarate [cytoplasm]
   Genes: KLMA_10712

17518. diffusion: 2-oxoglutarate [e]<=>[c] (r_1528_7_fwd)
   2-oxoglutarate [cytoplasm] => 2-oxoglutarate [extracellular]
   Genes: KLMA_50274

17519. diffusion: 2-oxoglutarate [e]<=>[c] (r_1528_7_rvs)
   2-oxoglutarate [extracellular] => 2-oxoglutarate [cytoplasm]
   Genes: KLMA_50274

17520. symport: oxaloacetate, succinate [e]<=>[c] (r_1400_1_fwd)
   oxaloacetate [cytoplasm] + succinate [extracellular] => succinate [cytoplasm] + oxaloacetate [extracellular]
   Genes: KLMA_30093

17521. symport: fumarate, oxaloacetate [e]<=>[c] (r_1347_1_fwd)
   fumarate [cytoplasm] + oxaloacetate [extracellular] => oxaloacetate [cytoplasm] + fumarate [extracellular]
   Genes: KLMA_30093

17522. symport: fumarate, oxaloacetate [e]<=>[c] (r_1347_1_rvs)
   oxaloacetate [cytoplasm] + fumarate [extracellular] => fumarate [cytoplasm] + oxaloacetate [extracellular]
   Genes: KLMA_30093

17523. symport: fumarate, oxaloacetate [e]<=>[c] (r_1347_2_fwd)
   fumarate [cytoplasm] + oxaloacetate [extracellular] => oxaloacetate [cytoplasm] + fumarate [extracellular]
   Genes: KLMA_20795

17524. symport: fumarate, oxaloacetate [e]<=>[c] (r_1347_2_rvs)
   oxaloacetate [cytoplasm] + fumarate [extracellular] => fumarate [cytoplasm] + oxaloacetate [extracellular]
   Genes: KLMA_20795

17525. antiport: fumarate vs succinate [c]<=>[m] (r_1444_1_fwd)
   succinate [mitochondrion] + fumarate [cytoplasm] => fumarate [mitochondrion] + succinate [cytoplasm]
   Genes: KLMA_70354

17526. antiport: fumarate vs succinate [c]<=>[m] (r_1444_1_rvs)
   fumarate [mitochondrion] + succinate [cytoplasm] => succinate [mitochondrion] + fumarate [cytoplasm]
   Genes: KLMA_70354

17527. antiport: fumarate vs succinate [c]<=>[m] (r_1444_2_fwd)
   succinate [mitochondrion] + fumarate [cytoplasm] => fumarate [mitochondrion] + succinate [cytoplasm]
   Genes: KLMA_60531

17528. antiport: fumarate vs succinate [c]<=>[m] (r_1444_2_rvs)
   fumarate [mitochondrion] + succinate [cytoplasm] => succinate [mitochondrion] + fumarate [cytoplasm]
   Genes: KLMA_60531

17529. antiport: fumarate vs succinate [c]<=>[m] (r_1444_3_fwd)
   succinate [mitochondrion] + fumarate [cytoplasm] => fumarate [mitochondrion] + succinate [cytoplasm]
   Genes: KLMA_60041

17530. antiport: fumarate vs succinate [c]<=>[m] (r_1444_3_rvs)
   fumarate [mitochondrion] + succinate [cytoplasm] => succinate [mitochondrion] + fumarate [cytoplasm]
   Genes: KLMA_60041

17531. antiport: fumarate vs succinate [c]<=>[m] (r_1444_4_fwd)
   succinate [mitochondrion] + fumarate [cytoplasm] => fumarate [mitochondrion] + succinate [cytoplasm]
   Genes: KLMA_30093

17532. antiport: fumarate vs succinate [c]<=>[m] (r_1444_4_rvs)
   fumarate [mitochondrion] + succinate [cytoplasm] => succinate [mitochondrion] + fumarate [cytoplasm]
   Genes: KLMA_30093

17533. antiport: fumarate vs succinate [c]<=>[m] (r_1444_5_fwd)
   succinate [mitochondrion] + fumarate [cytoplasm] => fumarate [mitochondrion] + succinate [cytoplasm]
   Genes: KLMA_20795

17534. antiport: fumarate vs succinate [c]<=>[m] (r_1444_5_rvs)
   fumarate [mitochondrion] + succinate [cytoplasm] => succinate [mitochondrion] + fumarate [cytoplasm]
   Genes: KLMA_20795

17535. antiport: fumarate vs succinate [c]<=>[m] (r_1444_6_fwd)
   succinate [mitochondrion] + fumarate [cytoplasm] => fumarate [mitochondrion] + succinate [cytoplasm]
   Genes: KLMA_20485

17536. antiport: fumarate vs succinate [c]<=>[m] (r_1444_6_rvs)
   fumarate [mitochondrion] + succinate [cytoplasm] => succinate [mitochondrion] + fumarate [cytoplasm]
   Genes: KLMA_20485

17537. antiport: fumarate vs succinate [c]<=>[m] (r_1444_7_fwd)
   succinate [mitochondrion] + fumarate [cytoplasm] => fumarate [mitochondrion] + succinate [cytoplasm]
   Genes: KLMA_50433

17538. antiport: fumarate vs succinate [c]<=>[m] (r_1444_7_rvs)
   fumarate [mitochondrion] + succinate [cytoplasm] => succinate [mitochondrion] + fumarate [cytoplasm]
   Genes: KLMA_50433

17539. antiport: fumarate vs succinate [e]<=>[c] (r_1445_1_rvs)
   fumarate [cytoplasm] + succinate [extracellular] => succinate [cytoplasm] + fumarate [extracellular]
   Genes: KLMA_70354

17540. antiport: fumarate vs succinate [e]<=>[c] (r_1445_1_fwd)
   succinate [cytoplasm] + fumarate [extracellular] => fumarate [cytoplasm] + succinate [extracellular]
   Genes: KLMA_70354

17541. antiport: fumarate vs succinate [e]<=>[c] (r_1445_2_rvs)
   fumarate [cytoplasm] + succinate [extracellular] => succinate [cytoplasm] + fumarate [extracellular]
   Genes: KLMA_60531

17542. antiport: fumarate vs succinate [e]<=>[c] (r_1445_2_fwd)
   succinate [cytoplasm] + fumarate [extracellular] => fumarate [cytoplasm] + succinate [extracellular]
   Genes: KLMA_60531

17543. antiport: fumarate vs succinate [e]<=>[c] (r_1445_3_rvs)
   fumarate [cytoplasm] + succinate [extracellular] => succinate [cytoplasm] + fumarate [extracellular]
   Genes: KLMA_60041

17544. antiport: fumarate vs succinate [e]<=>[c] (r_1445_3_fwd)
   succinate [cytoplasm] + fumarate [extracellular] => fumarate [cytoplasm] + succinate [extracellular]
   Genes: KLMA_60041

17545. antiport: fumarate vs succinate [e]<=>[c] (r_1445_4_rvs)
   fumarate [cytoplasm] + succinate [extracellular] => succinate [cytoplasm] + fumarate [extracellular]
   Genes: KLMA_30093

17546. antiport: fumarate vs succinate [e]<=>[c] (r_1445_4_fwd)
   succinate [cytoplasm] + fumarate [extracellular] => fumarate [cytoplasm] + succinate [extracellular]
   Genes: KLMA_30093

17547. antiport: fumarate vs succinate [e]<=>[c] (r_1445_5_rvs)
   fumarate [cytoplasm] + succinate [extracellular] => succinate [cytoplasm] + fumarate [extracellular]
   Genes: KLMA_20795

17548. antiport: fumarate vs succinate [e]<=>[c] (r_1445_5_fwd)
   succinate [cytoplasm] + fumarate [extracellular] => fumarate [cytoplasm] + succinate [extracellular]
   Genes: KLMA_20795

17549. antiport: fumarate vs succinate [e]<=>[c] (r_1445_6_rvs)
   fumarate [cytoplasm] + succinate [extracellular] => succinate [cytoplasm] + fumarate [extracellular]
   Genes: KLMA_20485

17550. antiport: fumarate vs succinate [e]<=>[c] (r_1445_6_fwd)
   succinate [cytoplasm] + fumarate [extracellular] => fumarate [cytoplasm] + succinate [extracellular]
   Genes: KLMA_20485

17551. antiport: fumarate vs succinate [e]<=>[c] (r_1445_7_rvs)
   fumarate [cytoplasm] + succinate [extracellular] => succinate [cytoplasm] + fumarate [extracellular]
   Genes: KLMA_50433

17552. antiport: fumarate vs succinate [e]<=>[c] (r_1445_7_fwd)
   succinate [cytoplasm] + fumarate [extracellular] => fumarate [cytoplasm] + succinate [extracellular]
   Genes: KLMA_50433

17553. diffusion: fumarate [e]<=>[c] (r_1610_1_fwd)
   fumarate [cytoplasm] => fumarate [extracellular]
   Genes: KLMA_20691

17554. diffusion: fumarate [e]<=>[c] (r_1610_1_rvs)
   fumarate [extracellular] => fumarate [cytoplasm]
   Genes: KLMA_20691

17555. diffusion: fumarate [e]<=>[c] (r_1610_2_fwd)
   fumarate [cytoplasm] => fumarate [extracellular]
   Genes: KLMA_60040

17556. diffusion: fumarate [e]<=>[c] (r_1610_2_rvs)
   fumarate [extracellular] => fumarate [cytoplasm]
   Genes: KLMA_60040

17557. diffusion: fumarate [e]<=>[c] (r_1610_3_fwd)
   fumarate [cytoplasm] => fumarate [extracellular]
   Genes: KLMA_20459

17558. diffusion: fumarate [e]<=>[c] (r_1610_3_rvs)
   fumarate [extracellular] => fumarate [cytoplasm]
   Genes: KLMA_20459

17559. diffusion: fumarate [e]<=>[c] (r_1610_4_fwd)
   fumarate [cytoplasm] => fumarate [extracellular]
   Genes: KLMA_80367

17560. diffusion: fumarate [e]<=>[c] (r_1610_4_rvs)
   fumarate [extracellular] => fumarate [cytoplasm]
   Genes: KLMA_80367

17561. diffusion: fumarate [e]<=>[c] (r_1610_5_fwd)
   fumarate [cytoplasm] => fumarate [extracellular]
   Genes: KLMA_50592

17562. diffusion: fumarate [e]<=>[c] (r_1610_5_rvs)
   fumarate [extracellular] => fumarate [cytoplasm]
   Genes: KLMA_50592

17563. diffusion: fumarate [e]<=>[c] (r_1610_6_fwd)
   fumarate [cytoplasm] => fumarate [extracellular]
   Genes: KLMA_10712

17564. diffusion: fumarate [e]<=>[c] (r_1610_6_rvs)
   fumarate [extracellular] => fumarate [cytoplasm]
   Genes: KLMA_10712

17565. diffusion: fumarate [e]<=>[c] (r_1610_7_fwd)
   fumarate [cytoplasm] => fumarate [extracellular]
   Genes: KLMA_50274

17566. diffusion: fumarate [e]<=>[c] (r_1610_7_rvs)
   fumarate [extracellular] => fumarate [cytoplasm]
   Genes: KLMA_50274

17567. symport: oxaloacetate, succinate [e]<=>[c] (r_1400_2_fwd)
   oxaloacetate [cytoplasm] + succinate [extracellular] => succinate [cytoplasm] + oxaloacetate [extracellular]
   Genes: KLMA_20795

17568. symport: oxaloacetate, succinate [e]<=>[c] (r_1400_1_rvs)
   succinate [cytoplasm] + oxaloacetate [extracellular] => oxaloacetate [cytoplasm] + succinate [extracellular]
   Genes: KLMA_30093

17569. antiport: H+ vs oxaloacetate [c]<=>[m] (r_1482_1_fwd)
   H+ [cytoplasm] + oxaloacetate [cytoplasm] => H+ [mitochondrion] + oxaloacetate [mitochondrion]
   Genes: KLMA_70354

17570. antiport: H+ vs oxaloacetate [c]<=>[m] (r_1482_1_rvs)
   H+ [mitochondrion] + oxaloacetate [mitochondrion] => H+ [cytoplasm] + oxaloacetate [cytoplasm]
   Genes: KLMA_70354

17571. antiport: H+ vs oxaloacetate [c]<=>[m] (r_1482_2_fwd)
   H+ [cytoplasm] + oxaloacetate [cytoplasm] => H+ [mitochondrion] + oxaloacetate [mitochondrion]
   Genes: KLMA_60531

17572. antiport: H+ vs oxaloacetate [c]<=>[m] (r_1482_2_rvs)
   H+ [mitochondrion] + oxaloacetate [mitochondrion] => H+ [cytoplasm] + oxaloacetate [cytoplasm]
   Genes: KLMA_60531

17573. antiport: H+ vs oxaloacetate [c]<=>[m] (r_1482_3_fwd)
   H+ [cytoplasm] + oxaloacetate [cytoplasm] => H+ [mitochondrion] + oxaloacetate [mitochondrion]
   Genes: KLMA_60041

17574. antiport: H+ vs oxaloacetate [c]<=>[m] (r_1482_3_rvs)
   H+ [mitochondrion] + oxaloacetate [mitochondrion] => H+ [cytoplasm] + oxaloacetate [cytoplasm]
   Genes: KLMA_60041

17575. antiport: H+ vs oxaloacetate [c]<=>[m] (r_1482_4_fwd)
   H+ [cytoplasm] + oxaloacetate [cytoplasm] => H+ [mitochondrion] + oxaloacetate [mitochondrion]
   Genes: KLMA_30093

17576. antiport: H+ vs oxaloacetate [c]<=>[m] (r_1482_4_rvs)
   H+ [mitochondrion] + oxaloacetate [mitochondrion] => H+ [cytoplasm] + oxaloacetate [cytoplasm]
   Genes: KLMA_30093

17577. antiport: H+ vs oxaloacetate [c]<=>[m] (r_1482_5_fwd)
   H+ [cytoplasm] + oxaloacetate [cytoplasm] => H+ [mitochondrion] + oxaloacetate [mitochondrion]
   Genes: KLMA_20795

17578. antiport: H+ vs oxaloacetate [c]<=>[m] (r_1482_5_rvs)
   H+ [mitochondrion] + oxaloacetate [mitochondrion] => H+ [cytoplasm] + oxaloacetate [cytoplasm]
   Genes: KLMA_20795

17579. antiport: H+ vs oxaloacetate [c]<=>[m] (r_1482_6_fwd)
   H+ [cytoplasm] + oxaloacetate [cytoplasm] => H+ [mitochondrion] + oxaloacetate [mitochondrion]
   Genes: KLMA_20485

17580. antiport: H+ vs oxaloacetate [c]<=>[m] (r_1482_6_rvs)
   H+ [mitochondrion] + oxaloacetate [mitochondrion] => H+ [cytoplasm] + oxaloacetate [cytoplasm]
   Genes: KLMA_20485

17581. antiport: H+ vs oxaloacetate [c]<=>[m] (r_1482_7_fwd)
   H+ [cytoplasm] + oxaloacetate [cytoplasm] => H+ [mitochondrion] + oxaloacetate [mitochondrion]
   Genes: KLMA_50433

17582. antiport: H+ vs oxaloacetate [c]<=>[m] (r_1482_7_rvs)
   H+ [mitochondrion] + oxaloacetate [mitochondrion] => H+ [cytoplasm] + oxaloacetate [cytoplasm]
   Genes: KLMA_50433

17583. antiport: H+ vs oxaloacetate [c]<=>[m] (r_1482_8_fwd)
   H+ [cytoplasm] + oxaloacetate [cytoplasm] => H+ [mitochondrion] + oxaloacetate [mitochondrion]
   Genes: KLMA_80068

17584. antiport: H+ vs oxaloacetate [c]<=>[m] (r_1482_8_rvs)
   H+ [mitochondrion] + oxaloacetate [mitochondrion] => H+ [cytoplasm] + oxaloacetate [cytoplasm]
   Genes: KLMA_80068

17585. antiport: H+ vs oxaloacetate [e]<=>[c] (r_1483_1_rvs)
   oxaloacetate [cytoplasm] + H+ [extracellular] => H+ [cytoplasm] + oxaloacetate [extracellular]
   Genes: KLMA_70354

17586. symport: oxaloacetate, succinate [e]<=>[c] (r_1400_2_rvs)
   succinate [cytoplasm] + oxaloacetate [extracellular] => oxaloacetate [cytoplasm] + succinate [extracellular]
   Genes: KLMA_20795

17587. antiport: H+ vs oxaloacetate [e]<=>[c] (r_1483_2_rvs)
   oxaloacetate [cytoplasm] + H+ [extracellular] => H+ [cytoplasm] + oxaloacetate [extracellular]
   Genes: KLMA_60531

17588. antiport: H+ vs oxaloacetate [e]<=>[c] (r_1483_1_fwd)
   H+ [cytoplasm] + oxaloacetate [extracellular] => oxaloacetate [cytoplasm] + H+ [extracellular]
   Genes: KLMA_70354

17589. antiport: H+ vs oxaloacetate [e]<=>[c] (r_1483_3_rvs)
   oxaloacetate [cytoplasm] + H+ [extracellular] => H+ [cytoplasm] + oxaloacetate [extracellular]
   Genes: KLMA_60041

17590. antiport: H+ vs oxaloacetate [e]<=>[c] (r_1483_2_fwd)
   H+ [cytoplasm] + oxaloacetate [extracellular] => oxaloacetate [cytoplasm] + H+ [extracellular]
   Genes: KLMA_60531

17591. antiport: H+ vs oxaloacetate [e]<=>[c] (r_1483_4_rvs)
   oxaloacetate [cytoplasm] + H+ [extracellular] => H+ [cytoplasm] + oxaloacetate [extracellular]
   Genes: KLMA_30093

17592. antiport: H+ vs oxaloacetate [e]<=>[c] (r_1483_3_fwd)
   H+ [cytoplasm] + oxaloacetate [extracellular] => oxaloacetate [cytoplasm] + H+ [extracellular]
   Genes: KLMA_60041

17593. antiport: H+ vs oxaloacetate [e]<=>[c] (r_1483_5_rvs)
   oxaloacetate [cytoplasm] + H+ [extracellular] => H+ [cytoplasm] + oxaloacetate [extracellular]
   Genes: KLMA_20795

17594. antiport: H+ vs oxaloacetate [e]<=>[c] (r_1483_4_fwd)
   H+ [cytoplasm] + oxaloacetate [extracellular] => oxaloacetate [cytoplasm] + H+ [extracellular]
   Genes: KLMA_30093

17595. antiport: H+ vs oxaloacetate [e]<=>[c] (r_1483_6_rvs)
   oxaloacetate [cytoplasm] + H+ [extracellular] => H+ [cytoplasm] + oxaloacetate [extracellular]
   Genes: KLMA_20485

17596. antiport: H+ vs oxaloacetate [e]<=>[c] (r_1483_5_fwd)
   H+ [cytoplasm] + oxaloacetate [extracellular] => oxaloacetate [cytoplasm] + H+ [extracellular]
   Genes: KLMA_20795

17597. antiport: H+ vs oxaloacetate [e]<=>[c] (r_1483_7_rvs)
   oxaloacetate [cytoplasm] + H+ [extracellular] => H+ [cytoplasm] + oxaloacetate [extracellular]
   Genes: KLMA_50433

17598. antiport: H+ vs oxaloacetate [e]<=>[c] (r_1483_6_fwd)
   H+ [cytoplasm] + oxaloacetate [extracellular] => oxaloacetate [cytoplasm] + H+ [extracellular]
   Genes: KLMA_20485

17599. antiport: H+ vs oxaloacetate [e]<=>[c] (r_1483_8_rvs)
   oxaloacetate [cytoplasm] + H+ [extracellular] => H+ [cytoplasm] + oxaloacetate [extracellular]
   Genes: KLMA_80068

17600. antiport: H+ vs oxaloacetate [e]<=>[c] (r_1483_7_fwd)
   H+ [cytoplasm] + oxaloacetate [extracellular] => oxaloacetate [cytoplasm] + H+ [extracellular]
   Genes: KLMA_50433

17601. diffusion: oxaloacetate [e]<=>[c] (r_1687_1_fwd)
   oxaloacetate [cytoplasm] => oxaloacetate [extracellular]
   Genes: KLMA_20691

17602. antiport: H+ vs oxaloacetate [e]<=>[c] (r_1483_8_fwd)
   H+ [cytoplasm] + oxaloacetate [extracellular] => oxaloacetate [cytoplasm] + H+ [extracellular]
   Genes: KLMA_80068

17603. diffusion: oxaloacetate [e]<=>[c] (r_1687_2_fwd)
   oxaloacetate [cytoplasm] => oxaloacetate [extracellular]
   Genes: KLMA_60040

17604. diffusion: oxaloacetate [e]<=>[c] (r_1687_1_rvs)
   oxaloacetate [extracellular] => oxaloacetate [cytoplasm]
   Genes: KLMA_20691

17605. diffusion: oxaloacetate [e]<=>[c] (r_1687_3_fwd)
   oxaloacetate [cytoplasm] => oxaloacetate [extracellular]
   Genes: KLMA_20459

17606. diffusion: oxaloacetate [e]<=>[c] (r_1687_2_rvs)
   oxaloacetate [extracellular] => oxaloacetate [cytoplasm]
   Genes: KLMA_60040

17607. diffusion: oxaloacetate [e]<=>[c] (r_1687_4_fwd)
   oxaloacetate [cytoplasm] => oxaloacetate [extracellular]
   Genes: KLMA_80367

17608. diffusion: oxaloacetate [e]<=>[c] (r_1687_3_rvs)
   oxaloacetate [extracellular] => oxaloacetate [cytoplasm]
   Genes: KLMA_20459

17609. diffusion: oxaloacetate [e]<=>[c] (r_1687_5_fwd)
   oxaloacetate [cytoplasm] => oxaloacetate [extracellular]
   Genes: KLMA_50592

17610. diffusion: oxaloacetate [e]<=>[c] (r_1687_4_rvs)
   oxaloacetate [extracellular] => oxaloacetate [cytoplasm]
   Genes: KLMA_80367

17611. diffusion: oxaloacetate [e]<=>[c] (r_1687_6_fwd)
   oxaloacetate [cytoplasm] => oxaloacetate [extracellular]
   Genes: KLMA_10712

17612. diffusion: oxaloacetate [e]<=>[c] (r_1687_5_rvs)
   oxaloacetate [extracellular] => oxaloacetate [cytoplasm]
   Genes: KLMA_50592

17613. diffusion: oxaloacetate [e]<=>[c] (r_1687_7_fwd)
   oxaloacetate [cytoplasm] => oxaloacetate [extracellular]
   Genes: KLMA_50274

17614. diffusion: oxaloacetate [e]<=>[c] (r_1687_6_rvs)
   oxaloacetate [extracellular] => oxaloacetate [cytoplasm]
   Genes: KLMA_10712

17615. diffusion: oxaloacetate [e]<=>[c] (r_1687_7_rvs)
   oxaloacetate [extracellular] => oxaloacetate [cytoplasm]
   Genes: KLMA_50274

17616. antiport: H+ vs succinate [e]<=>[c] (r_1490_10_rvs)
   H+ [cytoplasm] + succinate [extracellular] => succinate [cytoplasm] + H+ [extracellular]
   Genes: KLMA_80071

17617. antiport: H+ vs succinate [e]<=>[c] (r_1490_10_fwd)
   succinate [cytoplasm] + H+ [extracellular] => H+ [cytoplasm] + succinate [extracellular]
   Genes: KLMA_80071

17618. antiport: H+ vs succinate [e]<=>[c] (r_1490_11_rvs)
   H+ [cytoplasm] + succinate [extracellular] => succinate [cytoplasm] + H+ [extracellular]
   Genes: KLMA_10009

17619. antiport: H+ vs succinate [e]<=>[c] (r_1490_11_fwd)
   succinate [cytoplasm] + H+ [extracellular] => H+ [cytoplasm] + succinate [extracellular]
   Genes: KLMA_10009

17620. antiport: H+ vs succinate [e]<=>[c] (r_1490_12_rvs)
   H+ [cytoplasm] + succinate [extracellular] => succinate [cytoplasm] + H+ [extracellular]
   Genes: KLMA_30001

17621. antiport: H+ vs succinate [e]<=>[c] (r_1490_12_fwd)
   succinate [cytoplasm] + H+ [extracellular] => H+ [cytoplasm] + succinate [extracellular]
   Genes: KLMA_30001

17622. antiport: H+ vs succinate [e]<=>[c] (r_1490_13_rvs)
   H+ [cytoplasm] + succinate [extracellular] => succinate [cytoplasm] + H+ [extracellular]
   Genes: KLMA_50001

17623. antiport: H+ vs succinate [e]<=>[c] (r_1490_13_fwd)
   succinate [cytoplasm] + H+ [extracellular] => H+ [cytoplasm] + succinate [extracellular]
   Genes: KLMA_50001

17624. antiport: H+ vs succinate [e]<=>[c] (r_1490_14_rvs)
   H+ [cytoplasm] + succinate [extracellular] => succinate [cytoplasm] + H+ [extracellular]
   Genes: KLMA_50327

17625. antiport: H+ vs succinate [e]<=>[c] (r_1490_14_fwd)
   succinate [cytoplasm] + H+ [extracellular] => H+ [cytoplasm] + succinate [extracellular]
   Genes: KLMA_50327

17626. antiport: H+ vs succinate [e]<=>[c] (r_1490_15_rvs)
   H+ [cytoplasm] + succinate [extracellular] => succinate [cytoplasm] + H+ [extracellular]
   Genes: KLMA_60558

17627. antiport: H+ vs succinate [e]<=>[c] (r_1490_15_fwd)
   succinate [cytoplasm] + H+ [extracellular] => H+ [cytoplasm] + succinate [extracellular]
   Genes: KLMA_60558

17628. antiport: H+ vs succinate [e]<=>[c] (r_1490_16_rvs)
   H+ [cytoplasm] + succinate [extracellular] => succinate [cytoplasm] + H+ [extracellular]
   Genes: KLMA_70001

17629. antiport: H+ vs succinate [e]<=>[c] (r_1490_16_fwd)
   succinate [cytoplasm] + H+ [extracellular] => H+ [cytoplasm] + succinate [extracellular]
   Genes: KLMA_70001

17630. antiport: H+ vs succinate [e]<=>[c] (r_1490_17_rvs)
   H+ [cytoplasm] + succinate [extracellular] => succinate [cytoplasm] + H+ [extracellular]
   Genes: KLMA_30093

17631. antiport: H+ vs succinate [e]<=>[c] (r_1490_17_fwd)
   succinate [cytoplasm] + H+ [extracellular] => H+ [cytoplasm] + succinate [extracellular]
   Genes: KLMA_30093

17632. antiport: H+ vs succinate [e]<=>[c] (r_1490_18_rvs)
   H+ [cytoplasm] + succinate [extracellular] => succinate [cytoplasm] + H+ [extracellular]
   Genes: KLMA_20795

17633. antiport: H+ vs succinate [e]<=>[c] (r_1490_18_fwd)
   succinate [cytoplasm] + H+ [extracellular] => H+ [cytoplasm] + succinate [extracellular]
   Genes: KLMA_20795

17634. antiport: H+ vs succinate [e]<=>[c] (r_1490_19_rvs)
   H+ [cytoplasm] + succinate [extracellular] => succinate [cytoplasm] + H+ [extracellular]
   Genes: KLMA_50233

17635. antiport: H+ vs succinate [e]<=>[c] (r_1490_19_fwd)
   succinate [cytoplasm] + H+ [extracellular] => H+ [cytoplasm] + succinate [extracellular]
   Genes: KLMA_50233

17636. antiport: H+ vs succinate [e]<=>[c] (r_1490_1_rvs)
   H+ [cytoplasm] + succinate [extracellular] => succinate [cytoplasm] + H+ [extracellular]
   Genes: KLMA_70354

17637. antiport: H+ vs succinate [e]<=>[c] (r_1490_1_fwd)
   succinate [cytoplasm] + H+ [extracellular] => H+ [cytoplasm] + succinate [extracellular]
   Genes: KLMA_70354

17638. antiport: H+ vs succinate [e]<=>[c] (r_1490_20_rvs)
   H+ [cytoplasm] + succinate [extracellular] => succinate [cytoplasm] + H+ [extracellular]
   Genes: KLMA_30276

17639. antiport: H+ vs succinate [e]<=>[c] (r_1490_20_fwd)
   succinate [cytoplasm] + H+ [extracellular] => H+ [cytoplasm] + succinate [extracellular]
   Genes: KLMA_30276

17640. antiport: H+ vs succinate [e]<=>[c] (r_1490_21_rvs)
   H+ [cytoplasm] + succinate [extracellular] => succinate [cytoplasm] + H+ [extracellular]
   Genes: KLMA_50433

17641. antiport: H+ vs succinate [e]<=>[c] (r_1490_21_fwd)
   succinate [cytoplasm] + H+ [extracellular] => H+ [cytoplasm] + succinate [extracellular]
   Genes: KLMA_50433

17642. antiport: H+ vs succinate [e]<=>[c] (r_1490_22_rvs)
   H+ [cytoplasm] + succinate [extracellular] => succinate [cytoplasm] + H+ [extracellular]
   Genes: KLMA_40096

17643. antiport: H+ vs succinate [e]<=>[c] (r_1490_22_fwd)
   succinate [cytoplasm] + H+ [extracellular] => H+ [cytoplasm] + succinate [extracellular]
   Genes: KLMA_40096

17644. antiport: H+ vs succinate [e]<=>[c] (r_1490_23_rvs)
   H+ [cytoplasm] + succinate [extracellular] => succinate [cytoplasm] + H+ [extracellular]
   Genes: KLMA_20544

17645. antiport: H+ vs succinate [e]<=>[c] (r_1490_23_fwd)
   succinate [cytoplasm] + H+ [extracellular] => H+ [cytoplasm] + succinate [extracellular]
   Genes: KLMA_20544

17646. antiport: H+ vs succinate [e]<=>[c] (r_1490_24_rvs)
   H+ [cytoplasm] + succinate [extracellular] => succinate [cytoplasm] + H+ [extracellular]
   Genes: KLMA_20151

17647. antiport: H+ vs succinate [e]<=>[c] (r_1490_24_fwd)
   succinate [cytoplasm] + H+ [extracellular] => H+ [cytoplasm] + succinate [extracellular]
   Genes: KLMA_20151

17648. antiport: H+ vs succinate [e]<=>[c] (r_1490_25_rvs)
   H+ [cytoplasm] + succinate [extracellular] => succinate [cytoplasm] + H+ [extracellular]
   Genes: KLMA_40084

17649. antiport: H+ vs succinate [e]<=>[c] (r_1490_25_fwd)
   succinate [cytoplasm] + H+ [extracellular] => H+ [cytoplasm] + succinate [extracellular]
   Genes: KLMA_40084

17650. antiport: H+ vs succinate [e]<=>[c] (r_1490_26_rvs)
   H+ [cytoplasm] + succinate [extracellular] => succinate [cytoplasm] + H+ [extracellular]
   Genes: KLMA_50139

17651. antiport: H+ vs succinate [e]<=>[c] (r_1490_26_fwd)
   succinate [cytoplasm] + H+ [extracellular] => H+ [cytoplasm] + succinate [extracellular]
   Genes: KLMA_50139

17652. antiport: H+ vs succinate [e]<=>[c] (r_1490_27_rvs)
   H+ [cytoplasm] + succinate [extracellular] => succinate [cytoplasm] + H+ [extracellular]
   Genes: KLMA_80068

17653. antiport: H+ vs succinate [e]<=>[c] (r_1490_27_fwd)
   succinate [cytoplasm] + H+ [extracellular] => H+ [cytoplasm] + succinate [extracellular]
   Genes: KLMA_80068